Pathway: Two-component system - Escherichia coli O152:H28 SE11 (commensal)
KEGG pathway ecy02020
Organism: Escherichia coli O152:H28 SE11 (commensal) (Prokaryotes > Bacteria > Enterobacteria > Escherichia)
Genes are placed on KEGG's reference pathway by orthology. The organism may not use every step.
Class: Environmental Information Processing > Signal transduction

Interactions and regulation (reference wiring, genes placed by orthology):
Orthophosphate is linked to ECSE_0420 [phoR] (relation type not given).
ECSE_0420 [phoR] activates ECSE_0419 [phoB] by phosphorylation.
ECSE_0419 [phoB] induces expression of ECSE_0404 [ALP].
Nitrate/Nitrite is linked to ECSE_1275 [narX] and ECSE_2750 [narQ] (relation type not given).
ECSE_1275 [narX] activates ECSE_1274 [narL] by phosphorylation.
ECSE_1274 [narL] represses expression of ECSE_4456 [frdA], ECSE_4455 [frdB], ECSE_4454 [frdC] and ECSE_4453 [frdD].
ECSE_1274 [narL] induces expression of ECSE_1278 [narG]/ECSE_1557 [narG], ECSE_1279 [narH]/ECSE_1556 [narH], ECSE_1280 [narJ]/ECSE_1555 [narJ], ECSE_1281 [narI]/ECSE_1554 [narI], ECSE_1563 [fdnG]/ECSE_1562 [fdnG], ECSE_1564 [fdnH] and ECSE_1565 [fdnI].
ECSE_2750 [narQ] activates ECSE_2461 [narP] and ECSE_1274 [narL] by phosphorylation.
ECSE_2461 [narP] induces expression of ECSE_1563 [fdnG]/ECSE_1562 [fdnG], ECSE_1564 [fdnH] and ECSE_1565 [fdnI].
Magnesium cation is linked to ECSE_1195 [phoQ] (relation type not given).
ECSE_1195 [phoQ] activates ECSE_1196 [phoP] by phosphorylation.
ECSE_1196 [phoP] induces expression of ECSE_0613 [pagC]/ECSE_1643 [pagC].
Polymyxin B is linked to ECSE_1195 [phoQ] (relation type not given).
Potassium cation is linked to ECSE_3669 [envZ] (relation type not given).
ECSE_3669 [envZ] activates ECSE_3670 [ompR] by phosphorylation.
ECSE_3670 [ompR] induces expression of ECSE_2483 [ompC] and ECSE_0988 [ompF].
D-Glucose 6-phosphate is linked to ECSE_3951 [uhpC] (relation type not given).
ECSE_3951 [uhpC] activates ECSE_3952 [uhpB].
ECSE_3952 [uhpB] activates ECSE_3953 [uhpA] by phosphorylation.
ECSE_3953 [uhpA] induces expression of ECSE_3950 [uhpT].
ECSE_1730 [rstB] activates ECSE_1729 [rstA] by phosphorylation.
ECSE_4200 [cpxA] activates ECSE_4201 [cpxR] by phosphorylation.
ECSE_4201 [cpxR] induces expression of ECSE_0162 [degP] and ECSE_3381 [mzrA].
ECSE_3381 [mzrA] activates ECSE_3669 [envZ].
ECSE_4675 [creC] activates ECSE_4674 [creB] by phosphorylation.
D-Glucose is linked to the complex of ECSE_2486 [rcsC] + ECSE_0198 [rcsF] (relation type not given).
The complex of ECSE_2486 [rcsC] + ECSE_0198 [rcsF] activates ECSE_2484 [rcsD] by phosphorylation.
ECSE_2484 [rcsD] activates the complex of ECSE_2182 [rcsA] + ECSE_2485 [rcsB] by phosphorylation.
ECSE_2147 [sdiA] activates ECSE_2144 [uvrY].
ECSE_2944 [csrA] induces expression of ECSE_3044 [barA].
ECSE_3044 [barA] activates ECSE_2144 [uvrY] by phosphorylation.
Fe3+ is linked to ECSE_4410 [basS] (relation type not given).
ECSE_4410 [basS] activates ECSE_4411 [basR] by phosphorylation.
ECSE_4411 [basR] induces expression of ECSE_2512 [arnB].
Copper is linked to ECSE_0634 [cusS] (relation type not given).
ECSE_0634 [cusS] activates ECSE_0635 [cusR] by phosphorylation.
ECSE_0635 [cusR] induces expression of ECSE_0636 [cusC], ECSE_0637 [cusF], ECSE_0638 [cusB] and ECSE_0639 [cusA].
ECSE_2351 [baeS] activates ECSE_2352 [baeR] by phosphorylation.
ECSE_2352 [baeR] induces expression of ECSE_2350 [mdtD] and ECSE_2751 [acrD].
ECSE_2352 [baeR] represses expression of ECSE_2347 [mdtA], ECSE_2348 [mdtB] and ECSE_2349 [mdtC].
ECSE_2667 [evgS] activates ECSE_2666 [evgA] by phosphorylation.
ECSE_2666 [evgA] represses expression of ECSE_2665 [emrK] and ECSE_2664 [emrY].
ECSE_2666 [evgA] induces expression of ECSE_1590 [safA].
ECSE_1590 [safA] activates ECSE_1195 [phoQ].
ECSE_0560 [fimZ] induces expression of ECSE_4452 [ampC].
Trimethylamine N-oxide is linked to ECSE_1055 [torS] (relation type not given).
ECSE_1055 [torS] activates ECSE_1057 [torR] by phosphorylation.
ECSE_1057 [torR] induces expression of ECSE_1058 [torC], ECSE_1059 [torA] and ECSE_1060 [torD].
L-Noradrenaline/L-Adrenaline activates ECSE_3307 [qseC].
ECSE_3307 [qseC] activates ECSE_3306 [qseB] by phosphorylation.
ECSE_3306 [qseB] induces expression of ECSE_2154 [fliC], ECSE_2153 [fliA], ECSE_2125 [motA], ECSE_2127 [flhD] and ECSE_2126 [flhC].
Potassium cation activates ECSE_0755 [kdpD].
ECSE_0755 [kdpD] activates ECSE_0754 [kdpE] by phosphorylation.
ECSE_0754 [kdpE] induces expression of ECSE_0758 [kdpA], ECSE_0757 [kdpB] and ECSE_0756 [kdpC].
Ubiquinone/Menaquinone/2-Demethylmenaquinone inhibits ECSE_3494 [arcB].
ECSE_3494 [arcB] activates ECSE_4677 [arcA] by phosphorylation.
ECSE_0166 [glnD] activates ECSE_2841 [glnB].
ECSE_2841 [glnB] activates ECSE_4152 [glnL].
ECSE_4152 [glnL] activates ECSE_4151 [glnG] by phosphorylation.
ECSE_4151 [glnG] induces expression of ECSE_4153 [glnA].
Zinc cation/Lead is linked to ECSE_4292 [zraS] (relation type not given).
ECSE_4292 [zraS] activates ECSE_4293 [zraR] by phosphorylation.
ECSE_4293 [zraR] induces expression of ECSE_4290 [zraP]/ECSE_P3-0021 [zraP].
Nitrogen is linked to ECSE_4152 [glnL] (relation type not given).
L-Noradrenaline/L-Adrenaline is linked to ECSE_3307 [qseC] (relation type not given).
ECSE_3307 [qseC] indirectly activates ECSE_2844 [glrK].
ECSE_2844 [glrK] activates the complex of ECSE_2842 [glrR] + ECSE_3486 [rpoN] by phosphorylation.
The complex of ECSE_2123 [cheA] + ECSE_3353 [aer] group (ECSE_3353 [aer], ECSE_4631 [tsr], ECSE_2121 [tar], ECSE_1503 [trg], ECSE_2120 [tap]) + ECSE_2122 [cheW] activates ECSE_2117 [cheY] and ECSE_2118 [cheB] by phosphorylation.
ECSE_2118 [cheB] inhibits ECSE_3353 [aer] group by demethylation.
ECSE_2119 [cheR] activates ECSE_3353 [aer] group by methylation.
Citrate is linked to ECSE_0687 [dpiB] (relation type not given).
ECSE_0687 [dpiB] activates ECSE_0688 [dpiA] by phosphorylation.
ECSE_0688 [dpiA] induces expression of ECSE_0686 [citC], ECSE_0685 [citD], ECSE_0684 [citE], ECSE_0683 [citF], ECSE_0682 [citX], ECSE_0681 [citG] and ECSE_0680 [citT].
Fumarate is linked to ECSE_4423 [dcuS] (relation type not given).
ECSE_4423 [dcuS] activates ECSE_4422 [dcuR] by phosphorylation.
ECSE_4422 [dcuR] induces expression of ECSE_4421 [dcuB].
ECSE_1134 [flgM] inhibits ECSE_2153 [fliA].

Genes:
ECSE_0420: two-component sensor kinase [K07636; EC 2.7.13.3]
ECSE_0419: two-component response regulator [K07657]
ECSE_0404: alkaline phosphatase [K01077; EC 3.1.3.1]
ECSE_4014: phosphate ABC transporter substrate binding component [K02040]
ECSE_1195: two-component sensor kinase [K07637; EC 2.7.13.3]
ECSE_1196: two-component transcriptional regulator [K07660]
ECSE_0613: putative phage outer membrane protein [K07804]
ECSE_1643: putative phage outer membrane protein [K07804]
ECSE_3669: two-component sensor kinase [K07638; EC 2.7.13.3]
ECSE_3670: two-component response regulator [K07659]
ECSE_2483: outer membrane porin OmpC [K09475]
ECSE_0988: conserved hypothetical protein [K09476]
ECSE_4200: two-component sensor kinase [K07640; EC 2.7.13.3]
ECSE_4201: two-component response regulator [K07662]
ECSE_3381: conserved hypothetical protein [K25864]
ECSE_1730: two-component sensor kinase [K07639; EC 2.7.13.3]
ECSE_1729: two-component response regulator [K07661]
ECSE_0162: conserved hypothetical protein [K04771; EC 3.4.21.107]
ECSE_4675: two-component sensor kinase [K07641; EC 2.7.13.3]
ECSE_4674: two-component regulator protein [K07663]
ECSE_2351: two-component sensor kinase [K07642; EC 2.7.13.3]
ECSE_2352: two-component response regulator [K07664]
ECSE_2347: conserved hypothetical protein [K07799]
ECSE_2348: conserved hypothetical protein [K07788]
ECSE_2349: putative transport protein [K07789]
ECSE_2350: putative transport protein [K18326]
ECSE_2751: multidrug resistance protein [K18324]
ECSE_4410: two-component sensory kinase [K07643; EC 2.7.13.3]
ECSE_4411: two-component response regulator [K07771]
ECSE_2512: conserved hypothetical protein [K07806; EC 2.6.1.87]
ECSE_0634: putative two-component sensor kinase [K07644; EC 2.7.13.3]
ECSE_0635: putative two-component response regulator [K07665]
ECSE_0636: conserved hypothetical protein [K07796]
ECSE_0637: putative cation efflux system protein CusC [K07810]
ECSE_0638: putative cation efflux system protein CusB [K07798]
ECSE_0639: putative cation efflux system protein CusA [K07787]
ECSE_3307: two-component sensor kinase [K07645; EC 2.7.13.3]
ECSE_3306: two-component response regulator [K07666]
ECSE_2127: transcriptional activator [K02403]
ECSE_2126: transcriptional activator [K02402]
ECSE_2154: flagellar protein FliC [K02406]
ECSE_2153: RNA polymerase sigma factor for flagellar operon [K02405]
ECSE_2125: proton conductor component of motor [K02556]
ECSE_0755: two-component sensor kinase [K07646; EC 2.7.13.3]
ECSE_0754: two-component response regulator [K07667]
ECSE_0758: potassium-transporting ATPase subunit A [K01546]
ECSE_0757: potassium-transporting ATPase subunit B [K01547; EC 7.2.2.6]
ECSE_0756: potassium-transporting ATPase subunit C [K01548]
ECSE_1055: two-component sensor kinase [K07647; EC 2.7.13.3]
ECSE_1057: two-component response regulator [K07772]
ECSE_1058: cytochrome c-type protein [K03532]
ECSE_1059: trimethylamine N-oxide reductase subunit [K07811; EC 1.7.2.3]
ECSE_1060: cytoplasmic chaperone TorD [K03533]
ECSE_3494: aerobic respiration sensor-response protein [K07648; EC 2.7.13.3]
ECSE_4677: aerobic respiration control protein [K07773]
ECSE_3988: DNA replication initiator protein DnaA [K02313]
ECSE_1578: D-alanyl-D-alanine dipeptidase [K08641; EC 3.4.13.22]
ECSE_0649: ferrienterochelin receptor precursor [K19611]
ECSE_0687: two-component sensor kinase [K07700; EC 2.7.13.3]
ECSE_0688: two-component response regulator [K07702]
ECSE_0686: citrate lyase synthase [K01910; EC 6.2.1.22]
ECSE_0685: citrate lyase gamma subunit [K01646]
ECSE_0684: citrate lyase beta subunit [K01644; EC 4.1.3.34]
ECSE_0683: citrate lyase alpha subunit [K01643; EC 2.8.3.10]
ECSE_0682: apo-citrate lyase phosphoribosyl-dephospho-CoA transferase [K05964; EC 2.7.7.61]
ECSE_0681: triphosphoribosyl-dephospho-CoA transferase [K05966; EC 2.4.2.52]
ECSE_0680: citrate:succinate transport protein [K09477]
ECSE_4423: two-component sensor kinase [K07701; EC 2.7.13.3]
ECSE_4422: two-component response regulator [K07703]
ECSE_4421: anaerobic C4-dicarboxylate transport protein [K07792]
ECSE_1568: NAD-linked malate dehydrogenase [K00027; EC 1.1.1.38]
ECSE_P3-0045: NAD-linked malate dehydrogenase [K00027; EC 1.1.1.38]
ECSE_1275: nitrate/nitrite two-component sensor kinase [K07673; EC 2.7.13.3]
ECSE_1274: nitrate/nitrite two-component response regulator [K07684]
ECSE_2750: nitrate/nitrite sensor protein [K07674; EC 2.7.13.3]
ECSE_2461: nitrate/nitrite response regulator [K07685]
ECSE_1278: nitrate reductase 1 alpha subunit [K00370; EC 1.7.5.1, 1.7.99.-]
ECSE_1557: cryptic nitrate reductase 2 alpha subunit [K00370; EC 1.7.5.1, 1.7.99.-]
ECSE_1279: nitrate reductase 1 beta subunit [K00371; EC 1.7.5.1, 1.7.99.-]
ECSE_1556: cryptic nitrate reductase 2 beta subunit [K00371; EC 1.7.5.1, 1.7.99.-]
ECSE_1281: nitrate reductase 1 gamma subunit [K00374; EC 1.7.5.1, 1.7.99.-]
ECSE_1554: cryptic nitrate reductase 2 gamma subunit [K00374; EC 1.7.5.1, 1.7.99.-]
ECSE_1280: nitrate reductase 1 delta subunit [K00373]
ECSE_1555: cryptic nitrate reductase 2 delta subunit [K00373]
ECSE_1563: truncated formate dehydrogenase-N alpha subunit [K08348; EC 1.17.5.3]
ECSE_1562: truncated formate dehydrogenase-N alpha subunit [K08348; EC 1.17.5.3]
ECSE_1564: formate dehydrogenase-N beta subunit [K08349]
ECSE_1565: formate dehydrogenase-N gamma subunit [K08350]
ECSE_4456: fumarate reductase flavoprotein subunit [K00244; EC 1.3.5.1]
ECSE_4455: fumarate reductase iron-sulfur subunit [K00245; EC 1.3.5.1]
ECSE_4454: fumarate reductase membrane anchor polypeptide [K00246]
ECSE_4453: fumarate reductase membrane anchor polypeptide [K00247]
ECSE_3951: conserved hypothetical protein [K07783]
ECSE_3952: two-component sensor kinase [K07675; EC 2.7.13.3]
ECSE_3953: two-component response regulator [K07686]
ECSE_3950: hexose phosphate transport protein [K07784]
ECSE_0198: exopolysaccharide synthesis regulator [K06080]
ECSE_2486: two-component sensor kinase [K07677; EC 2.7.13.3]
ECSE_2484: two-component sensor kinase [K07676; EC 2.7.13.3]
ECSE_2182: putative transcriptional regulator for capsule biosynthesis [K07781]
ECSE_2485: two-component response regulator [K07687]
ECSE_3044: two-component sensor kinase [K07678; EC 2.7.13.3]
ECSE_2144: two-component response regulator [K07689]
ECSE_2147: transcriptional regulator of ftsQAZ gene cluster [K07782]
ECSE_2944: carbon storage regulator [K03563]
ECSE_2667: two-component sensor kinase [K07679; EC 2.7.13.3]
ECSE_2666: two-component response regulator [K07690]
ECSE_2665: multidrug resistance protein [K07797]
ECSE_2664: multidrug resistance protein [K07786]
ECSE_1590: conserved hypothetical protein [K23236]
ECSE_0560: putative fimbrial regulator [K07688]
ECSE_4452: beta-lactamase [K01467; EC 3.5.2.6]
ECSE_1596: putative fimbrial chaperone [K07346]
ECSE_4589: type-1 fimbrial chaperone FimC [K07346]
ECSE_1000: putative fimbrial chaparone [K07346]
ECSE_P3-0065: putative fimbrial chaperone [K07346]
ECSE_1001: putative fimbrial usher protein [K07347]
ECSE_4590: type-1 fimbrial usher protein FimD [K07347]
ECSE_1595: putative fimbrial usher protein [K07347]
ECSE_P2-0002: putative fimbrial usher protein [K07347]
ECSE_3430: putative fimbrial usher protein [K07347]
ECSE_4016: putative fimbrial usher protein LpfC [K07347]
ECSE_0139: putative fimbrial usher protein [K07347]
ECSE_2378: putative fimbrial usher protein [K07347]
ECSE_0019: conserved hypothetical protein [K07347]
ECSE_P3-0031: fimbrial usher protein FaeD [K07347]
ECSE_P3-0060: putative fimbrial usher protein [K07347]
ECSE_0166: uridylyltransferase [K00990; EC 2.7.7.59]
ECSE_2841: nitrogen regulator [K04751]
ECSE_4152: two-component sensor kinase [K07708; EC 2.7.13.3]
ECSE_4151: two-component regulator protein [K07712]
ECSE_4153: glutamine synthase [K01915; EC 6.3.1.2]
ECSE_4292: two-component sensor kinase [K07709; EC 2.7.13.3]
ECSE_4293: two-component regulator [K07713]
ECSE_4290: zinc-binding periplasmic protein [K07803]
ECSE_P3-0021: conserved hypothetical protein [K07803]
ECSE_3101: putative acyltransferase [K00626; EC 2.3.1.9]
ECSE_3797: C4-dicarboxylate transport protein [K11103]
ECSE_3486: RNA polymerase sigma-54 factor [K03092]
ECSE_2844: two-component sensor kinase [K07711; EC 2.7.13.3]
ECSE_2842: two-component response regulator [K07715]
ECSE_1034: hydrogenase-1 small subunit [K06282; EC 1.12.99.6]
ECSE_3282: hydrogenase-2 small subunit [K06282; EC 1.12.99.6]
ECSE_1035: hydrogenase-1 large subunit [K06281; EC 1.12.99.6]
ECSE_3279: hydrogenase-2 large subunit [K06281; EC 1.12.99.6]
ECSE_1036: putative Ni/Fe-hydrogenase 1 b-type cytochrome subunit [K03620]
ECSE_2119: chemotaxis protein methyltransferase [K00575; EC 2.1.1.80]
ECSE_4631: methyl-accepting chemotaxis protein I [K05874]
ECSE_2121: methyl-accepting chemotaxis protein II [K05875]
ECSE_1503: methyl-accepting chemotaxis protein III [K05876]
ECSE_2120: methyl-accepting chemotaxis protein IV [K05877]
ECSE_3353: aerotaxis sensor receptor [K03776]
ECSE_2122: positive regulator of CheA protein activity [K03408]
ECSE_2123: chemotaxis protein CheA [K03407; EC 2.7.13.3]
ECSE_2117: chemotactic response regulator CheY [K03413]
ECSE_2118: chemotactic response regulator CheB [K03412; EC 3.1.1.61, 3.5.1.44]
ECSE_0722: glutamate/aspartate ABC transporter ATP-binding component [K10004; EC 7.4.2.1]
ECSE_0723: glutamate/aspartate ABC transporter permease component [K10002]
ECSE_0724: glutamate/aspartate ABC transporter permease component [K10003]
ECSE_0725: glutamate/aspartate ABC transporter substrate binding component [K10001]
ECSE_3619: cyclic AMP receptor protein [K10914]
ECSE_0510: putative glutaminase [K01425; EC 3.5.1.2]
ECSE_1614: putative glutaminase [K01425; EC 3.5.1.2]
ECSE_1040: cytochrome D ubiquinol oxidase subunit I [K00425; EC 7.1.1.7]
ECSE_0793: cytochrome d ubiquinol oxidase subunit I [K00425; EC 7.1.1.7]
ECSE_1041: cytochrome D ubiquinol oxidase subunit II [K00426; EC 7.1.1.7]
ECSE_0794: cytochrome d ubiquinol oxidase subunit II [K00426; EC 7.1.1.7]
ECSE_3316: outer membrane channel protein [K12340]
ECSE_1045: putative capsule polysaccharide export protein [K01991]
ECSE_2336: putative polysaccharide export protein [K01991]
ECSE_2335: putative protein-tyrosine phosphatase [K25307; EC 3.1.3.48]
ECSE_1044: putative phosphatase [K25307; EC 3.1.3.48]
ECSE_2334: putative tyrosine-protein kinase [K16692; EC 2.7.10.3]
ECSE_1043: tyrosine kinase [K16692; EC 2.7.10.3]
ECSE_4069: UDP-N-acetyl glucosamine-2-epimerase [K01791; EC 5.1.3.14]
ECSE_4070: UDP-N-acetyl-D-mannosaminuronic acid dehydrogenase [K02472; EC 1.1.1.336]
ECSE_0825: putative pectinesterase [K01051; EC 3.1.1.11]
ECSE_1134: negative regulator of flagellin synthesis [K02398]
